Path2Models BMID000000140672: Xylene degradation
Organism: Truepera radiovictrix (strain DSM 17093 / CIP 108686 / LMG 22925 / RQ-24)
5 reactions and 6 genes.
The model assigns no subsystems; reactions are grouped by the KEGG pathway of their KEGG reaction, so a group may be only a fragment of its pathway. Arrows are two-way because the pipeline did not curate directions.

reaction | equation | compartment | EC | gene rule | PMID
MNXR15981_i: R05247 | H(+) + NADH(2-) + dioxygen + p-cumate ⇌ cis-5,6-dihydroxy-4-isopropylcyclohexa-1,3-dienecarboxylate + NAD(+) | intracellular | 1.13.11.-, 1.14.12.- | Trad_0260 | -
MNXR353_i: acetaldehyde:NAD+ oxidoreductase (CoA-acetylating) | H(+) + NADH(2-) + acetyl-CoA(4-) ⇌ CoA + acetaldehyde + NAD(+) | intracellular | 1.2.1.10 | MetaCyc_GH4M_127_MONOMER or MetaCyc_GH4M_145_MONOMER or MetaCyc_GH4M_857_MONOMER or MetaCyc_GH4M_2266_MONOMER | -
MNXR2997_i: 4-hydroxy-2-oxopentanoate pyruvate-lyase (acetaldehyde-forming) | pyruvate + acetaldehyde ⇌ 4-hydroxy-2-oxopentanoate | intracellular | 4.1.3.39 | MetaCyc_GH4M_2624_MONOMER | -
MNXR55808_i: R05297 | 2-Hydroxy-cis-hex-2,4-dienoate + H2O ⇌ 4-hydroxy-2-oxohexanoate | intracellular | 4.2.1.132, 4.2.1.80 | - | -
MNXR2998_i: R05298 | pyruvate + propanal ⇌ 4-hydroxy-2-oxohexanoate | intracellular | 4.1.3.-, 4.1.3.39 | - | -